Pathway: Protein export - Pseudomonas sp. NS1(2017)
KEGG pathway psns03060
Organism: Pseudomonas sp. NS1(2017) (Prokaryotes > Bacteria > other Gammaproteobacteria > Pseudomonas)
The steps and any description are KEGG's general ones. This genome's genes are matched to them by orthology.
Only part of this genome's gene assignments is listed here.
Class: Genetic Information Processing > Folding, sorting and degradation

[Genes]
* ffs (CI807_29140): signal recognition particle 4.5S RNA [K01983]
* CI807_30905: preprotein translocase subunit SecA [K03070; EC 7.4.2.8]
* secF (CI807_00420): preprotein translocase subunit SecF [K03074]
* lepB (CI807_07250): (GenBank) signal peptidase I [K03100; EC 3.4.21.89]
* lepB (CI807_12190): (GenBank) signal peptidase I [K03100; EC 3.4.21.89]
* lepB (CI807_25620): (GenBank) signal peptidase I [K03100; EC 3.4.21.89]
* CI807_10665: lipoprotein signal peptidase [K03101; EC 3.4.23.36]
* CI807_24395: signal peptidase II [K03101; EC 3.4.23.36]
* CI807_00100: signal recognition particle protein [K03106; EC 3.6.5.4]
* tatA (CI807_08615): sec-independent protein translocase protein TatA [K03116]
* tatB (CI807_08610): sec-independent protein translocase protein TatB [K03117]
* tatC (CI807_08605): sec-independent protein translocase protein TatC [K03118]
